Glutathione metabolism - Burkholderia pseudomallei A79A
KEGG pathway bpso00480
Organism: Burkholderia pseudomallei A79A (Prokaryotes > Bacteria > Betaproteobacteria > Burkholderia)
Genes are placed on KEGG's reference pathway by orthology. The organism may not use every step.
Class: Metabolism > Metabolism of other amino acids

[Glutathione biosynthesis, glutamate => glutathione (module M00118, complete in this genome)]
Step 1: L-Glutamate => gamma-L-Glutamyl-L-cysteine. ATP + L-Glutamate + L-Cysteine <=> ADP + Orthophosphate + gamma-L-Glutamyl-L-cysteine (R00894, EC 6.3.2.2). Catalysed by glutamate---cysteine ligase: gshA (X996_242), gshA (X996_569); glutamate---cysteine ligase / carboxylate-amine ligase: ybdK (X996_677).
Step 2: gamma-L-Glutamyl-L-cysteine => Glutathione. ATP + gamma-L-Glutamyl-L-cysteine + Glycine <=> ADP + Orthophosphate + Glutathione (R00497, EC 6.3.2.3). Catalysed by glutathione synthase: gshB (X996_241).

[Further reactions]
* 5-Oxoproline => L-Glutamate. ATP + 5-Oxoproline + 2 H2O <=> ADP + Orthophosphate + L-Glutamate (R00251, EC 3.5.2.9). Catalysed by 5-oxoprolinase (ATP-hydrolysing) subunit A: X996_453, X996_4932; 5-oxoprolinase (ATP-hydrolysing) subunit B: X996_451; 5-oxoprolinase (ATP-hydrolysing) subunit C: X996_452.
* NADPH + Glutathione disulfide => NADP+ + Glutathione. 2 Glutathione + NADP+ <=> Glutathione disulfide + NADPH + H+ (R00115, EC 1.8.1.7). Catalysed by glutathione reductase (NADPH): gor (X996_410).
* Glutathione => Glutathione disulfide. Hydrogen peroxide + 2 Glutathione <=> Glutathione disulfide + 2 H2O (R00274, EC 1.11.1.9). Catalysed by glutathione peroxidase: X996_1996.
* Glutathione => Cys-Gly + L-Glutamate. Glutathione + H2O <=> Cys-Gly + L-Glutamate (R00494, EC 3.4.19.13). Catalysed by gamma-glutamyltranspeptidase / glutathione hydrolase: X996_8, ggt (X996_262), ggt (X996_4496).
* Cys-Gly => Glycine + L-Cysteine. Cys-Gly + H2O <=> L-Cysteine + Glycine (R00899, EC 3.4.11.1, 3.4.11.2). Catalysed by leucyl aminopeptidase: X996_3235; aminopeptidase N: X996_1036, pepN (X996_1612).
* Glutathione + L-Amino acid => (5-L-Glutamyl)-L-amino acid + Cys-Gly. Glutathione + L-Amino acid <=> Cys-Gly + (5-L-Glutamyl)-L-amino acid (R01262, EC 2.3.2.2). Catalysed by gamma-glutamyltranspeptidase / glutathione hydrolase: X996_8, ggt.
* RX + Glutathione => R-S-Glutathione. RX + Glutathione <=> Halide + R-S-Glutathione (R03522, EC 2.5.1.18). Catalysed by glutathione S-transferase: X996_1264, X996_5128, X996_2979, X996_3822, X996_5567, X996_3690, X996_446, X996_5478.
* R-S-Glutathione => R-S-Cysteinylglycine + L-Glutamate. R-S-Glutathione + H2O <=> R-S-Cysteinylglycine + L-Glutamate (R03916, EC 2.3.2.2). Catalysed by gamma-glutamyltranspeptidase / glutathione hydrolase: X996_8, ggt.
* R-S-Cysteinylglycine => S-Substituted L-cysteine + Glycine. R-S-Cysteinylglycine + H2O <=> S-Substituted L-cysteine + Glycine (R04951, EC 3.4.11.1, 3.4.11.2). Catalysed by leucyl aminopeptidase: X996_3235; aminopeptidase N: X996_1036, pepN.
* Glutathione <=> Cys-Gly + 5-Oxoproline (R11861, EC 4.3.2.7). Catalysed by glutathione-specific gamma-glutamylcyclotransferase: X996_29.
* Glutathione => Glutathione disulfide. 2 Glutathione + ROOH <=> Glutathione disulfide + H2O + ROH (R12578, EC 1.11.1.27). Catalysed by glutaredoxin/glutathione-dependent peroxiredoxin: X996_1115.
* NADP+ => NADPH. Isocitrate + NADP+ <=> 2-Oxoglutarate + CO2 + NADPH + H+ (R00267, EC 1.1.1.42). Catalysed by isocitrate dehydrogenase: icd (X996_3303).
* NADP+ => NADPH. 6-Phospho-D-gluconate + NADP+ <=> D-Ribulose 5-phosphate + CO2 + NADPH + H+ (R01528, EC 1.1.1.44). Catalysed by 6-phosphogluconate dehydrogenase: gnd (X996_5793).
* NADP+ => NADPH. beta-D-Glucose 6-phosphate + NADP+ <=> D-Glucono-1,5-lactone 6-phosphate + NADPH + H+ (R02736, EC 1.1.1.363, 1.1.1.49). Catalysed by glucose-6-phosphate 1-dehydrogenase: zwf (X996_1554).
* Putrescine => Spermidine. S-Adenosylmethioninamine + Putrescine <=> 5'-Methylthioadenosine + Spermidine (R01920, EC 2.5.1.16). Catalysed by spermidine synthase: X996_1201, X996_4353.
* Cadaverine => Aminopropylcadaverine. S-Adenosylmethioninamine + Cadaverine <=> 5'-Methylthioadenosine + Aminopropylcadaverine (R08359, EC 2.5.1.16). Catalysed by spermidine synthase: X996_1201, X996_4353.

[Modules complete in this genome]
* Glutathione biosynthesis, glutamate => glutathione (M00118)
